Mada106 (Talon-Jost/SynCom): MUC-GLYCAN DEG
Organism: an organism or community that the file does not name
16 reactions and 1 gene.

1. glycosyl hydrolase family 35 protein (rxn01228_c0), EC 3.2.1.23
   H2O + Lactose-6-phosphate → Phosphate + LACT  (cytosol)
   Genes: gnl_DSMZ_unitig_0_quiver_consensus_1461178_1459820

2. Lactose galactohydrolase (rxn00816_c0), EC 3.2.1.23
   H2O + LACT → D-Glucose + Galactose  (cytosol)
   Genes: gnl_DSMZ_unitig_0_quiver_consensus_1461178_1459820
   KEGG R01100, R06114; MetaNetX MNXR101000

3. Lactose galactohydrolase (rxn15230_c0), EC 3.2.1.23
   H2O + LACT → Galactose + ALPHA-D-GLUCOSE  (cytosol)
   Genes: gnl_DSMZ_unitig_0_quiver_consensus_1461178_1459820

4. Lactose galactohydrolase (rxn32517_c0), EC 3.2.1.23
   H2O + LACT → beta D-Galactose + ALPHA-D-GLUCOSE  (cytosol)
   Genes: gnl_DSMZ_unitig_0_quiver_consensus_1461178_1459820

5. Lactase (rxn38052_c0), EC 3.2.1.23
   H2O + LACT → beta-D-Glucose + beta D-Galactose  (cytosol)
   Genes: gnl_DSMZ_unitig_0_quiver_consensus_1461178_1459820

6. beta-D-Galactosyl-1,4-beta-D-glucosylceramide galactohydrolase (rxn02409_c0), EC 3.2.1.23
   H2O + LacCer → Glucocerebroside + beta D-Galactose  (cytosol)
   Genes: gnl_DSMZ_unitig_0_quiver_consensus_1461178_1459820

7. 3-Ketolactose galactohydrolase (rxn03273_c0), EC 3.2.1.23
   H2O + 3-Ketolactose → beta-D-Glucose + 3-Keto-beta-D-galactose  (cytosol)
   Genes: gnl_DSMZ_unitig_0_quiver_consensus_1461178_1459820
   KEGG R04783, R06144; MetaNetX MNXR109113

8. Gal-beta1->3GalNAc-beta1->4Gal-beta1->4Glc-beta1->1'Cer galactohydrolase (rxn03462_c0), EC 3.2.1.23
   H2O + GA1 → Galactose + GA2  (cytosol)
   Genes: gnl_DSMZ_unitig_0_quiver_consensus_1461178_1459820
   KEGG R05112, R05994; MetaNetX MNXR109324

9. glycosyl hydrolase family 35 protein (rxn06751_c0), EC 3.2.1.23
   H2O + GM1 ⇌ Galactose + GM2  (cytosol)
   Genes: gnl_DSMZ_unitig_0_quiver_consensus_1461178_1459820

10. beta-D-Galactosyl-1,4-beta-D-glucosylceramide galactohydrolase (rxn11567_c0), EC 3.2.1.23
   H2O + LacCer → Galactose + Glucocerebroside  (cytosol)
   Genes: gnl_DSMZ_unitig_0_quiver_consensus_1461178_1459820
   KEGG R03355, R06099; MetaNetX MNXR108115

11. D-Galactosyl-N-acetyl-D-galactosaminyl-(N-acetylneuraminyl)-D- galactosyl-D-glucosylceramide galactohydrolase (rxn11612_c0), EC 3.2.1.23
   H2O + GM1 → Galactose + GM2  (cytosol)
   Genes: gnl_DSMZ_unitig_0_quiver_consensus_1461178_1459820
   KEGG R04633, R06010; MetaNetX MNXR109012

12. R06099 (rxn15402_c0), EC 3.2.1.23
   H2O + LacCer → Glucocerebroside + alpha-D-Galactose  (cytosol)
   Genes: gnl_DSMZ_unitig_0_quiver_consensus_1461178_1459820

13. D-Galactosyl-N-acetyl-D-galactosaminyl-(N-acetylneuraminyl)-D- galactosyl-D-glucosylceramide galactohydrolase (rxn15483_c0), EC 3.2.1.23
   H2O + GM1 → beta D-Galactose + GM2  (cytosol)
   Genes: gnl_DSMZ_unitig_0_quiver_consensus_1461178_1459820

14. D-Galactosyl-N-acetyl-D-galactosaminyl-(N-acetylneuraminyl)-D- galactosyl-D-glucosylceramide galactohydrolase (rxn15484_c0), EC 3.2.1.23
   H2O + GM1 → GM2 + alpha-D-Galactose  (cytosol)
   Genes: gnl_DSMZ_unitig_0_quiver_consensus_1461178_1459820

15. Gal-beta1->3GalNAc-beta1->4Gal-beta1->4Glc-beta1->1'Cer galactohydrolase (rxn15513_c0), EC 3.2.1.23
   H2O + GA1 → beta D-Galactose + GA2  (cytosol)
   Genes: gnl_DSMZ_unitig_0_quiver_consensus_1461178_1459820

16. Gal-beta1->3GalNAc-beta1->4Gal-beta1->4Glc-beta1->1'Cer galactohydrolase (rxn15514_c0), EC 3.2.1.23
   H2O + GA1 → GA2 + alpha-D-Galactose  (cytosol)
   Genes: gnl_DSMZ_unitig_0_quiver_consensus_1461178_1459820